28110.68 (emmamglass/ProbioticsAndWomensHealth): Propanoate metabolism
Organism: Francisella philomiragia
5 reactions and 7 genes.
The model file names no subsystems; reactions are grouped by the subsystem or pathway that their identifiers have in BiGG, VMH, KEGG or MetaCyc, so a group may be only a fragment of its pathway.
Identifiers like fpm:LA56_253 are KEGG genes, often of other species, which seem to stand in for this genome's matching genes.

reaction | equation | compartment | EC | gene rule | PMID
1-Aminocyclopropane-1-Carboxylate Deaminase | 1-Aminocyclopropane-1-carboxylate + H2O ⇌ NH3 + 2-Oxobutyrate | cytosol | 3.5.99.7, 4.1.99.4- | fpm:LA56_253 | -
ATP:propanoate phosphotransferase | Propionate + ATP ⇌ Propionyl phosphate + ADP | cytosol | 2.7.2.1, 2.7.2.15 | achr:C2U31_11105 or fpm:LA56_1468 | -
PTAALT-RXN | Phosphate + Propionyl-CoA ⇌ CoA + Propionyl phosphate | cytosol | 2.3.1.-, 2.3.1.222, 2.3.1.8 | fpt:BZ13_1327 | -
ATP:propanoate adenyltransferase | ATP + Propionate → Propionyladenylate + PPi | cytosol | 6.2.1.1, 6.2.1.17 | lok:Loa_02491 or nio:NITINOP_2186 or fph:Fphi_1878 | -
Propionyladenylate:Coa Propionyltransferase | CoA + Propionyladenylate ⇌ AMP + H+ + Propionyl-CoA | cytosol | 6.2.1.1, 6.2.1.17 | lok:Loa_02491 or nio:NITINOP_2186 or fph:Fphi_1878 | -